Glycerophospholipid metabolism in Escherichia coli str. K-12 substr. MG1655 (part 1 of 2)
Subsystem of eco_Lim_v2 (matthewmoore1/Limonene-Project), a genome-scale metabolic model of Escherichia coli str. K-12 substr. MG1655. It holds 248 reactions and 26 genes.
The model file names no subsystems; reactions are grouped by the subsystem or pathway that their identifiers have in BiGG, VMH, KEGG or MetaCyc, so a group may be only a fragment of its pathway.

reaction | equation | compartment | EC | gene rule | PMID
ACPPAT120: acyl-(acyl carrier protein):phosphate acyltransferase (C12:0) | Dodecanoyl-ACP (n-C12:0ACP) + H+ + Phosphate -> acyl carrier protein + Dodecanoly-phosphate (n-C12:0) | cytoplasm | - | acpP [b1094] and plsX [b1090] | -
APG3PAT120: acyl-phosphate:glycerol-3-phosphate acyltransferase (C12:0) | Dodecanoly-phosphate (n-C12:0) + Glycerol 3-phosphate -> 1-dodecanoyl-sn-glycerol 3-phosphate + H+ + Phosphate | cytoplasm | - | plsY [b3059] | -
AGPAT120: 1-tetradecanoyl-sn-glycerol 3-phosphate O-acyltransferase (n-C12:0) | 1-dodecanoyl-sn-glycerol 3-phosphate + Dodecanoyl-ACP (n-C12:0ACP) -> acyl carrier protein + 1,2-didodecanoyl-sn-glycerol 3-phosphate | cytoplasm | 2.3.1.51 | plsC [b3018] | -
DASYN120: CDP-diacylglycerol synthetase (n-C12:0) | CTP + H+ + 1,2-didodecanoyl-sn-glycerol 3-phosphate -> CDP-1,2-didodecanoylglycerol + Diphosphate | cytoplasm | 2.7.7.41 | cdsA [b0175] | -
CDAPPA120: CDP-Diacylglycerol pyrophostatase (n-C12:0) | CDP-1,2-didodecanoylglycerol + H2O -> CMP + 2 H+ + 1,2-didodecanoyl-sn-glycerol 3-phosphate | cytoplasm | 3.6.1.26 | cdh [b3918] | -
PAPA120: Phosphatidate phosphatase (n-C12:0) | H2O + 1,2-didodecanoyl-sn-glycerol 3-phosphate -> 1,2-Diacyl-sn-glycerol (didodecanoyl, n-C12:0) + Phosphate | cytoplasm | - | pgpB [b1278] | -
DAGK120: diacylglycerol kinase (n-C12:0) | 1,2-Diacyl-sn-glycerol (didodecanoyl, n-C12:0) + ATP -> ADP + H+ + 1,2-didodecanoyl-sn-glycerol 3-phosphate | cytoplasm | - | dgkA [b4042] | -
PGSA120: Phosphatidylglycerol synthase (n-C12:0) | CDP-1,2-didodecanoylglycerol + Glycerol 3-phosphate -> CMP + H+ + Phosphatidylglycerophosphate (didodecanoyl, n-C12:0) | cytoplasm | 2.7.8.5 | pgsA [b1912] | -
PGPP120: phosphatidylglycerol phosphate phosphatase (n-C14:0) | H2O + Phosphatidylglycerophosphate (didodecanoyl, n-C12:0) -> Phosphatidylglycerol (didodecanoyl, n-C12:0) + Phosphate | cytoplasm | 3.1.3.27 | pgpB [b1278] or pgpA [b0418] | -
LPLIPAL2ATE120: Lysophospholipase L2 (acyltransferase, 2-acyl-glycerophosphoethanolamine, n-C12:0) | 2-Acyl-sn-glycero-3-phosphoethanolamine (n-C12:0) + Phosphatidylglycerol (didodecanoyl, n-C12:0) -> acyl phosphatidylglycerol (n-C12:0) + sn-Glycero-3-phosphoethanolamine | cytoplasm | - | pldB [b3825] | -
GPDDA2: Glycerophosphodiester phosphodiesterase (Glycerophosphoethanolamine) | sn-Glycero-3-phosphoethanolamine + H2O -> Ethanolamine + Glycerol 3-phosphate + H+ | cytoplasm | 3.1.4.2, 3.1.4.46 | ugpQ [b3449] | -
APG3PAT140: acyl-phosphate:glycerol-3-phosphate acyltransferase (C14:0) | Glycerol 3-phosphate + Tetradecanoyl-phosphate (n-C14:0) -> 1-tetradecanoyl-sn-glycerol 3-phosphate + H+ + Phosphate | cytoplasm | - | plsY [b3059] | -
AGPAT140: 1-tetradecanoyl-sn-glycerol 3-phosphate O-acyltransferase (n-C14:0) | 1-tetradecanoyl-sn-glycerol 3-phosphate + Myristoyl-ACP (n-C14:0ACP) -> acyl carrier protein + 1,2-ditetradecanoyl-sn-glycerol 3-phosphate | cytoplasm | 2.3.1.51 | plsC [b3018] | -
DASYN140: CDP-diacylglycerol synthetase (n-C14:0) | CTP + H+ + 1,2-ditetradecanoyl-sn-glycerol 3-phosphate -> CDP-1,2-ditetradecanoylglycerol + Diphosphate | cytoplasm | 2.7.7.41 | cdsA [b0175] | -
CDAPPA140: CDP-Diacylglycerol pyrophostatase (n-C14:0) | CDP-1,2-ditetradecanoylglycerol + H2O -> CMP + 2 H+ + 1,2-ditetradecanoyl-sn-glycerol 3-phosphate | cytoplasm | 3.6.1.26 | cdh [b3918] | -
PAPA140: Phosphatidate phosphatase (n-C14:0) | H2O + 1,2-ditetradecanoyl-sn-glycerol 3-phosphate -> 1,2-Diacyl-sn-glycerol (ditetradecanoyl, n-C14:0) + Phosphate | cytoplasm | - | pgpB [b1278] | -
DAGK140: diacylglycerol kinase (n-C14:0) | 1,2-Diacyl-sn-glycerol (ditetradecanoyl, n-C14:0) + ATP -> ADP + H+ + 1,2-ditetradecanoyl-sn-glycerol 3-phosphate | cytoplasm | - | dgkA [b4042] | -
PGSA140: Phosphatidylglycerol synthase (n-C14:0) | CDP-1,2-ditetradecanoylglycerol + Glycerol 3-phosphate -> CMP + H+ + Phosphatidylglycerophosphate (ditetradecanoyl, n-C14:0) | cytoplasm | - | pgsA [b1912] | -
PGPP140: phosphatidylglycerol phosphate phosphatase (n-C14:0) | H2O + Phosphatidylglycerophosphate (ditetradecanoyl, n-C14:0) -> Phosphatidylglycerol (ditetradecanoyl, n-C14:0) + Phosphate | cytoplasm | - | pgpB [b1278] or pgpA [b0418] | -
LPLIPAL2ATE140: Lysophospholipase L2 (acyltransferase, 2-acyl-glycerophosphoethanolamine, n-C14:0) | 2-Acyl-sn-glycero-3-phosphoethanolamine (n-C14:0) + Phosphatidylglycerol (ditetradecanoyl, n-C14:0) -> acyl phosphatidylglycerol (n-C14:0) + sn-Glycero-3-phosphoethanolamine | cytoplasm | - | pldB [b3825] | -
LPLIPAL2ATG140: Lysophospholipase L2 (acyltransferase, 2-acyl-glycerophosphoglycerol, n-C14:0) | 2-Acyl-sn-glycero-3-phosphoglycerol (n-C14:0) + Phosphatidylglycerol (ditetradecanoyl, n-C14:0) -> acyl phosphatidylglycerol (n-C14:0) + Glycerophosphoglycerol | cytoplasm | - | pldB [b3825] | -
GPDDA4: Glycerophosphodiester phosphodiesterase (Glycerophosphoglycerol) | Glycerophosphoglycerol + H2O -> Glycerol 3-phosphate + Glycerol + H+ | cytoplasm | 3.1.4.46 | ugpQ [b3449] | -
APG3PAT141: acyl-phosphate:glycerol-3-phosphate acyltransferase (C14:1) | Glycerol 3-phosphate + Tetradecanoyl-phosphate (n-C14:1) -> 1-tetradec-7-enoyl-sn-glycerol 3-phosphate + H+ + Phosphate | cytoplasm | - | plsY [b3059] | -
AGPAT141: 1-tetradec-7-enoyl-sn-glycerol 3-phosphate O-acyltransferase (n-C14:1) | 1-tetradec-7-enoyl-sn-glycerol 3-phosphate + cis-tetradec-7-enoyl-[acyl-carrier protein] (n-C14:1) -> acyl carrier protein + 1,2-ditetradec-7-enoyl-sn-glycerol 3-phosphate | cytoplasm | 2.3.1.51 | plsC [b3018] | -
DASYN141: CDP-diacylglycerol synthetase (n-C14:1) | CTP + H+ + 1,2-ditetradec-7-enoyl-sn-glycerol 3-phosphate -> CDP-1,2-ditetradec-7-enoylglycerol + Diphosphate | cytoplasm | 2.7.7.41 | cdsA [b0175] | -
CDAPPA141: CDP-Diacylglycerol pyrophostatase (n-C14:1) | CDP-1,2-ditetradec-7-enoylglycerol + H2O -> CMP + 2 H+ + 1,2-ditetradec-7-enoyl-sn-glycerol 3-phosphate | cytoplasm | 3.6.1.26 | cdh [b3918] | -
PAPA141: Phosphatidate phosphatase (n-C14:1) | H2O + 1,2-ditetradec-7-enoyl-sn-glycerol 3-phosphate -> 1,2-Diacyl-sn-glycerol (ditetradec-7-enoyl, n-C14:1) + Phosphate | cytoplasm | - | pgpB [b1278] | -
DAGK141: diacylglycerol kinase (n-C14:1) | 1,2-Diacyl-sn-glycerol (ditetradec-7-enoyl, n-C14:1) + ATP -> ADP + H+ + 1,2-ditetradec-7-enoyl-sn-glycerol 3-phosphate | cytoplasm | - | dgkA [b4042] | -
PGSA141: Phosphatidylglycerol synthase (n-C14:1) | CDP-1,2-ditetradec-7-enoylglycerol + Glycerol 3-phosphate -> CMP + H+ + Phosphatidylglycerophosphate (ditetradec-7-enoyl, n-C14:1) | cytoplasm | - | pgsA [b1912] | -
PGPP141: phosphatidylglycerol phosphate phosphatase (n-C14:1) | H2O + Phosphatidylglycerophosphate (ditetradec-7-enoyl, n-C14:1) -> Phosphatidylglycerol (ditetradec-7-enoyl, n-C14:1) + Phosphate | cytoplasm | - | pgpB [b1278] or pgpA [b0418] | -
LPLIPAL2ATE141: Lysophospholipase L2 (acyltransferase, 2-acyl-glycerophosphoethanolamine, n-C14:1) | 2-Acyl-sn-glycero-3-phosphoethanolamine (n-C14:1) + Phosphatidylglycerol (ditetradec-7-enoyl, n-C14:1) -> acyl phosphatidylglycerol (n-C14:1) + sn-Glycero-3-phosphoethanolamine | cytoplasm | - | pldB [b3825] | -
LPLIPAL2ATG141: Lysophospholipase L2 (acyltransferase, 2-acyl-glycerophosphoglycerol, n-C14:1) | 2-Acyl-sn-glycero-3-phosphoglycerol (n-C14:1) + Phosphatidylglycerol (ditetradec-7-enoyl, n-C14:1) -> acyl phosphatidylglycerol (n-C14:1) + Glycerophosphoglycerol | cytoplasm | - | pldB [b3825] | -
PSSA141: Phosphatidylserine syntase (n-C14:1) | CDP-1,2-ditetradec-7-enoylglycerol + L-Serine -> CMP + H+ + phosphatidylserine (ditetradec-7-enoyl, n-C14:1) | cytoplasm | - | pssA [b2585] | -
PSD141: Phosphatidylserine decarboxylase (n-C14:1) | H+ + phosphatidylserine (ditetradec-7-enoyl, n-C14:1) -> CO2 + phosphatidylethanolamine (ditetradec-7-enoyl, n-C14:1) | cytoplasm | - | psd [b4160] | -
APG3PAT160: acyl-phosphate:glycerol-3-phosphate acyltransferase (C16:0) | Glycerol 3-phosphate + Hexadecanoyl-phosphate (n-C16:0) -> 1-hexadecanoyl-sn-glycerol 3-phosphate + H+ + Phosphate | cytoplasm | - | plsY [b3059] | -
AGPAT160: 1-hexadecanoyl-sn-glycerol 3-phosphate O-acyltransferase (n-C16:0) | 1-hexadecanoyl-sn-glycerol 3-phosphate + Palmitoyl-ACP (n-C16:0ACP) -> acyl carrier protein + 1,2-dihexadecanoyl-sn-glycerol 3-phosphate | cytoplasm | 2.3.1.51 | plsC [b3018] | -
DASYN160: CDP-diacylglycerol synthetase (n-C16:0) | CTP + H+ + 1,2-dihexadecanoyl-sn-glycerol 3-phosphate -> CDP-1,2-dihexadecanoylglycerol + Diphosphate | cytoplasm | 2.7.7.41 | cdsA [b0175] | -
CDAPPA160: CDP-Diacylglycerol pyrophostatase (n-C16:0) | CDP-1,2-dihexadecanoylglycerol + H2O -> CMP + 2 H+ + 1,2-dihexadecanoyl-sn-glycerol 3-phosphate | cytoplasm | 3.6.1.26 | cdh [b3918] | -
PAPA160: Phosphatidate phosphatase (n-C16:0) | H2O + 1,2-dihexadecanoyl-sn-glycerol 3-phosphate -> 1,2-Diacyl-sn-glycerol (dihexadecanoyl, n-C16:0) + Phosphate | cytoplasm | 3.1.3.4 | pgpB [b1278] | -
DAGK160: diacylglycerol kinase (n-C16:0) | 1,2-Diacyl-sn-glycerol (dihexadecanoyl, n-C16:0) + ATP -> ADP + H+ + 1,2-dihexadecanoyl-sn-glycerol 3-phosphate | cytoplasm | 2.7.1.107 | dgkA [b4042] | -
PGSA160: Phosphatidylglycerol synthase (n-C16:0) | CDP-1,2-dihexadecanoylglycerol + Glycerol 3-phosphate -> CMP + H+ + Phosphatidylglycerophosphate (dihexadecanoyl, n-C16:0) | cytoplasm | 2.7.8.5 | pgsA [b1912] | -
PGPP160: phosphatidylglycerol phosphate phosphatase (n-C16:0) | H2O + Phosphatidylglycerophosphate (dihexadecanoyl, n-C16:0) -> Phosphatidylglycerol (dihexadecanoyl, n-C16:0) + Phosphate | cytoplasm | 3.1.3.27 | pgpA [b0418] or pgpB [b1278] | -
LPLIPAL2ATE160: Lysophospholipase L2 (acyltransferase, 2-acyl-glycerophosphoethanolamine, n-C16:0) | 2-Acyl-sn-glycero-3-phosphoethanolamine (n-C16:0) + Phosphatidylglycerol (dihexadecanoyl, n-C16:0) -> acyl phosphatidylglycerol (n-C16:0) + sn-Glycero-3-phosphoethanolamine | cytoplasm | - | pldB [b3825] | -
LPLIPAL2ATG160: Lysophospholipase L2 (acyltransferase, 2-acyl-glycerophosphoglycerol, n-C16:0) | 2-Acyl-sn-glycero-3-phosphoglycerol (n-C16:0) + Phosphatidylglycerol (dihexadecanoyl, n-C16:0) -> acyl phosphatidylglycerol (n-C16:0) + Glycerophosphoglycerol | cytoplasm | - | pldB [b3825] | -
PSSA160: Phosphatidylserine syntase (n-C16:0) | CDP-1,2-dihexadecanoylglycerol + L-Serine -> CMP + H+ + phosphatidylserine (dihexadecanoyl, n-C16:0) | cytoplasm | 2.7.8.8 | pssA [b2585] | -
PSD160: Phosphatidylserine decarboxylase (n-C16:0) | H+ + phosphatidylserine (dihexadecanoyl, n-C16:0) -> CO2 + phosphatidylethanolamine (dihexadecanoyl, n-C16:0) | cytoplasm | 4.1.1.65 | psd [b4160] | -
APG3PAT161: acyl-phosphate:glycerol-3-phosphate acyltransferase (C16:1) | Glycerol 3-phosphate + Hexadecanoyl-phosphate (n-C16:1) -> 1-hexadec-9-enoyl-sn-glycerol 3-phosphate + H+ + Phosphate | cytoplasm | - | plsY [b3059] | -
AGPAT161: 1-hexadec-7-enoyl-sn-glycerol 3-phosphate O-acyltransferase (n-C16:1) | 1-hexadec-9-enoyl-sn-glycerol 3-phosphate + cis-hexadec-9-enoyl-[acyl-carrier protein] (n-C16:1) -> acyl carrier protein + 1,2-dihexadec-9-enoyl-sn-glycerol 3-phosphate | cytoplasm | 2.3.1.51 | plsC [b3018] | -
DASYN161: CDP-diacylglycerol synthetase (n-C16:1) | CTP + H+ + 1,2-dihexadec-9-enoyl-sn-glycerol 3-phosphate -> CDP-1,2-dihexadec-9-enoylglycerol + Diphosphate | cytoplasm | 2.7.7.41 | cdsA [b0175] | -
CDAPPA161: CDP-Diacylglycerol pyrophostatase (n-C16:1) | CDP-1,2-dihexadec-9-enoylglycerol + H2O -> CMP + 2 H+ + 1,2-dihexadec-9-enoyl-sn-glycerol 3-phosphate | cytoplasm | 3.6.1.26 | cdh [b3918] | -
PAPA161: Phosphatidate phosphatase (n-C16:1) | H2O + 1,2-dihexadec-9-enoyl-sn-glycerol 3-phosphate -> 1,2-Diacyl-sn-glycerol (dihexadec-9-enoyl, n-C16:1) + Phosphate | cytoplasm | - | pgpB [b1278] | -
DAGK161: diacylglycerol kinase (n-C16:1) | 1,2-Diacyl-sn-glycerol (dihexadec-9-enoyl, n-C16:1) + ATP -> ADP + H+ + 1,2-dihexadec-9-enoyl-sn-glycerol 3-phosphate | cytoplasm | - | dgkA [b4042] | -
PGSA161: Phosphatidylglycerol synthase (n-C16:1) | CDP-1,2-dihexadec-9-enoylglycerol + Glycerol 3-phosphate -> CMP + H+ + Phosphatidylglycerophosphate (dihexadec-9-enoyl, n-C16:1) | cytoplasm | 2.7.8.5 | pgsA [b1912] | -
PGPP161: phosphatidylglycerol phosphate phosphatase (n-C16:1) | H2O + Phosphatidylglycerophosphate (dihexadec-9-enoyl, n-C16:1) -> Phosphatidylglycerol (dihexadec-9-enoyl, n-C16:1) + Phosphate | cytoplasm | 3.1.3.27 | pgpB [b1278] or pgpA [b0418] | -
CFAS160G: cyclopropane fatty acid synthase (Phosphatidylglycerol, n-C16:0) | 2 S-Adenosyl-L-methionine + Phosphatidylglycerol (dihexadec-9-enoyl, n-C16:1) -> 2 S-Adenosyl-L-homocysteine + cyclopropane phosphatidylglycerol (dihexadec-9,10-cyclo-anoyl, n-C16:0 cyclo) + 2 H+ | cytoplasm | 2.1.1.79 | cfa [b1661] | -
LPLIPAL2ATE161: Lysophospholipase L2 (acyltransferase, 2-acyl-glycerophosphoethanolamine, n-C16:1) | 2-Acyl-sn-glycero-3-phosphoethanolamine (n-C16:1) + Phosphatidylglycerol (dihexadec-9-enoyl, n-C16:1) -> acyl phosphatidylglycerol (n-C16:1) + sn-Glycero-3-phosphoethanolamine | cytoplasm | - | pldB [b3825] | -
LPLIPAL2ATG161: Lysophospholipase L2 (acyltransferase, 2-acyl-glycerophosphoglycerol, n-C16:1) | 2-Acyl-sn-glycero-3-phosphoglycerol (n-C16:1) + Phosphatidylglycerol (dihexadec-9-enoyl, n-C16:1) -> acyl phosphatidylglycerol (n-C16:1) + Glycerophosphoglycerol | cytoplasm | - | pldB [b3825] | -
PSSA161: Phosphatidylserine syntase (n-C16:1) | CDP-1,2-dihexadec-9-enoylglycerol + L-Serine -> CMP + H+ + phosphatidylserine (dihexadec-9-enoyl, n-C16:1) | cytoplasm | 2.7.8.8 | pssA [b2585] | -
PSD161: Phosphatidylserine decarboxylase (n-C16:1) | H+ + phosphatidylserine (dihexadec-9-enoyl, n-C16:1) -> CO2 + phosphatidylethanolamine (dihexadec-9enoyl, n-C16:1) | cytoplasm | 4.1.1.65 | psd [b4160] | -
CFAS160E: cyclopropane fatty acid synthase (Phosphatidylethanolamine, n-C16:0) | 2 S-Adenosyl-L-methionine + phosphatidylethanolamine (dihexadec-9enoyl, n-C16:1) -> 2 S-Adenosyl-L-homocysteine + cyclopropane phosphatidylethanolamine (dihexadec-9,10-cyclo-anoyl, n-C16:0 cyclo) + 2 H+ | cytoplasm | 2.1.1.79 | cfa [b1661] | -
APG3PAT180: acyl-phosphate:glycerol-3-phosphate acyltransferase (C18:0) | Glycerol 3-phosphate + Octadecanoyl-phosphate (n-C18:0) -> 1-octadecanoyl-sn-glycerol 3-phosphate + H+ + Phosphate | cytoplasm | - | plsY [b3059] | -
AGPAT180: 1-octadecanoyl-sn-glycerol 3-phosphate O-acyltransferase (n-C18:0) | 1-octadecanoyl-sn-glycerol 3-phosphate + Octadecanoyl-ACP (n-C18:0ACP) -> acyl carrier protein + 1,2-dioctadecanoyl-sn-glycerol 3-phosphate | cytoplasm | 2.3.1.51 | plsC [b3018] | -
DASYN180: CDP-diacylglycerol synthetase (n-C18:0) | CTP + H+ + 1,2-dioctadecanoyl-sn-glycerol 3-phosphate -> CDP-1,2-dioctadecanoylglycerol + Diphosphate | cytoplasm | 2.7.7.41 | cdsA [b0175] | -
CDAPPA180: CDP-Diacylglycerol pyrophostatase (n-C18:0) | CDP-1,2-dioctadecanoylglycerol + H2O -> CMP + 2 H+ + 1,2-dioctadecanoyl-sn-glycerol 3-phosphate | cytoplasm | 3.6.1.26 | cdh [b3918] | -
PAPA180: Phosphatidate phosphatase (n-C18:0) | H2O + 1,2-dioctadecanoyl-sn-glycerol 3-phosphate -> 1,2-Diacyl-sn-glycerol (dioctadecanoyl, n-C18:0) + Phosphate | cytoplasm | - | pgpB [b1278] | -
DAGK180: diacylglycerol kinase (n-C18:0) | 1,2-Diacyl-sn-glycerol (dioctadecanoyl, n-C18:0) + ATP -> ADP + H+ + 1,2-dioctadecanoyl-sn-glycerol 3-phosphate | cytoplasm | - | dgkA [b4042] | -
PGSA180: Phosphatidylglycerol synthase (n-C18:0) | CDP-1,2-dioctadecanoylglycerol + Glycerol 3-phosphate -> CMP + H+ + Phosphatidylglycerophosphate (dioctadecanoyl, n-C18:0) | cytoplasm | 2.7.8.5 | pgsA [b1912] | -
PGPP180: phosphatidylglycerol phosphate phosphatase (n-C18:0) | H2O + Phosphatidylglycerophosphate (dioctadecanoyl, n-C18:0) -> Phosphatidylglycerol (dioctadecanoyl, n-C18:0) + Phosphate | cytoplasm | 3.1.3.27 | pgpA [b0418] or pgpB [b1278] | -
LPLIPAL2ATE180: Lysophospholipase L2 (acyltransferase, 2-acyl-glycerophosphoethanolamine, n-C18:0) | 2-Acyl-sn-glycero-3-phosphoethanolamine (n-C18:0) + Phosphatidylglycerol (dioctadecanoyl, n-C18:0) -> acyl phosphatidylglycerol (n-C18:0) + sn-Glycero-3-phosphoethanolamine | cytoplasm | - | pldB [b3825] | -
LPLIPAL2ATG180: Lysophospholipase L2 (acyltransferase, 2-acyl-glycerophosphoglycerol, n-C18:0) | 2-Acyl-sn-glycero-3-phosphoglycerol (n-C18:0) + Phosphatidylglycerol (dioctadecanoyl, n-C18:0) -> acyl phosphatidylglycerol (n-C18:0) + Glycerophosphoglycerol | cytoplasm | - | pldB [b3825] | -
PSSA180: Phosphatidylserine syntase (n-C18:0) | CDP-1,2-dioctadecanoylglycerol + L-Serine -> CMP + H+ + phosphatidylserine (dioctadecanoyl, n-C18:0) | cytoplasm | 2.7.8.8 | pssA [b2585] | -
PSD180: Phosphatidylserine decarboxylase (n-C18:0) | H+ + phosphatidylserine (dioctadecanoyl, n-C18:0) -> CO2 + phosphatidylethanolamine (dioctadecanoyl, n-C18:0) | cytoplasm | 4.1.1.65 | psd [b4160] | -
APG3PAT181: acyl-phosphate:glycerol-3-phosphate acyltransferase (C18:1) | Glycerol 3-phosphate + Octadecanoyl-phosphate (n-C18:1) -> 1-octadec-11-enoyl-sn-glycerol 3-phosphate + H+ + Phosphate | cytoplasm | - | plsY [b3059] | -
AGPAT181: 1-octadec-7-enoyl-sn-glycerol 3-phosphate O-acyltransferase (n-C18:1) | 1-octadec-11-enoyl-sn-glycerol 3-phosphate + cis-octadec-11-enoyl-[acyl-carrier protein] (n-C18:1) -> acyl carrier protein + 1,2-dioctadec-11-enoyl-sn-glycerol 3-phosphate | cytoplasm | 2.3.1.51 | plsC [b3018] | -
DASYN181: CDP-diacylglycerol synthetase (n-C18:1) | CTP + H+ + 1,2-dioctadec-11-enoyl-sn-glycerol 3-phosphate -> CDP-1,2-dioctadec-11-enoylglycerol + Diphosphate | cytoplasm | 2.7.7.41 | cdsA [b0175] | -
CDAPPA181: CDP-Diacylglycerol pyrophostatase (n-C18:1) | CDP-1,2-dioctadec-11-enoylglycerol + H2O -> CMP + 2 H+ + 1,2-dioctadec-11-enoyl-sn-glycerol 3-phosphate | cytoplasm | 3.6.1.26 | cdh [b3918] | -
PAPA181: Phosphatidate phosphatase (n-C18:1) | H2O + 1,2-dioctadec-11-enoyl-sn-glycerol 3-phosphate -> 1,2-Diacyl-sn-glycerol (dioctadec-11-enoyl, n-C18:1) + Phosphate | cytoplasm | - | pgpB [b1278] | -
DAGK181: diacylglycerol kinase (n-C18:1) | 1,2-Diacyl-sn-glycerol (dioctadec-11-enoyl, n-C18:1) + ATP -> ADP + H+ + 1,2-dioctadec-11-enoyl-sn-glycerol 3-phosphate | cytoplasm | - | dgkA [b4042] | -
PGSA181: Phosphatidylglycerol synthase (n-C18:1) | CDP-1,2-dioctadec-11-enoylglycerol + Glycerol 3-phosphate -> CMP + H+ + Phosphatidylglycerophosphate (dioctadec-11-enoyl, n-C18:1) | cytoplasm | 2.7.8.5 | pgsA [b1912] | -
PGPP181: phosphatidylglycerol phosphate phosphatase (n-C18:1) | H2O + Phosphatidylglycerophosphate (dioctadec-11-enoyl, n-C18:1) -> Phosphatidylglycerol (dioctadec-11-enoyl, n-C18:1) + Phosphate | cytoplasm | 3.1.3.27 | pgpB [b1278] or pgpA [b0418] | -
CFAS180G: cyclopropane fatty acid synthase (Phosphatidylglycerol, n-C18:0) | 2 S-Adenosyl-L-methionine + Phosphatidylglycerol (dioctadec-11-enoyl, n-C18:1) -> 2 S-Adenosyl-L-homocysteine + cyclopropane phosphatidylglycerol (dioctadec-11,12-cyclo-anoyl, n-C18:0 cyclo) + 2 H+ | cytoplasm | 2.1.1.79 | cfa [b1661] | -
LPLIPAL2ATE181: Lysophospholipase L2 (acyltransferase, 2-acyl-glycerophosphoethanolamine, n-C18:1) | 2-Acyl-sn-glycero-3-phosphoethanolamine (n-C18:1) + Phosphatidylglycerol (dioctadec-11-enoyl, n-C18:1) -> acyl phosphatidylglycerol (n-C18:1) + sn-Glycero-3-phosphoethanolamine | cytoplasm | - | pldB [b3825] | -
LPLIPAL2ATG181: Lysophospholipase L2 (acyltransferase, 2-acyl-glycerophosphoglycerol, n-C18:1) | 2-Acyl-sn-glycero-3-phosphoglycerol (n-C18:1) + Phosphatidylglycerol (dioctadec-11-enoyl, n-C18:1) -> acyl phosphatidylglycerol (n-C18:1) + Glycerophosphoglycerol | cytoplasm | - | pldB [b3825] | -
PSSA181: Phosphatidylserine syntase (n-C18:1) | CDP-1,2-dioctadec-11-enoylglycerol + L-Serine -> CMP + H+ + phosphatidylserine (dioctadec-11-enoyl, n-C18:1) | cytoplasm | 2.7.8.8 | pssA [b2585] | -
PSD181: Phosphatidylserine decarboxylase (n-C18:1) | H+ + phosphatidylserine (dioctadec-11-enoyl, n-C18:1) -> CO2 + phosphatidylethanolamine (dioctadec-11-enoyl, n-C18:1) | cytoplasm | 4.1.1.65 | psd [b4160] | -
CFAS180E: cyclopropane fatty acid synthase (Phosphatidylethanolamine, n-C18:0) | 2 S-Adenosyl-L-methionine + phosphatidylethanolamine (dioctadec-11-enoyl, n-C18:1) -> 2 S-Adenosyl-L-homocysteine + cyclopropane phosphatidylethanolamine (dioctadec-11,12-cyclo-anoyl, n-C18:0 cyclo) + 2 H+ | cytoplasm | 2.1.1.79 | cfa [b1661] | -
G3PAT120: glycerol-3-phosphate acyltransferase (C12:0) | Dodecanoyl-ACP (n-C12:0ACP) + Glycerol 3-phosphate -> 1-dodecanoyl-sn-glycerol 3-phosphate + acyl carrier protein | cytoplasm | 2.3.1.15 | acpP [b1094] and plsB [b4041] | -
G3PAT140: glycerol-3-phosphate acyltransferase (C14:0) | Glycerol 3-phosphate + Myristoyl-ACP (n-C14:0ACP) -> 1-tetradecanoyl-sn-glycerol 3-phosphate + acyl carrier protein | cytoplasm | 2.3.1.15 | acpP [b1094] and plsB [b4041] | -
G3PAT141: glycerol-3-phosphate acyltransferase (C14:1) | Glycerol 3-phosphate + cis-tetradec-7-enoyl-[acyl-carrier protein] (n-C14:1) -> 1-tetradec-7-enoyl-sn-glycerol 3-phosphate + acyl carrier protein | cytoplasm | 2.3.1.15 | acpP [b1094] and plsB [b4041] | -
G3PAT160: glycerol-3-phosphate acyltransferase (C16:0) | Glycerol 3-phosphate + Palmitoyl-ACP (n-C16:0ACP) -> 1-hexadecanoyl-sn-glycerol 3-phosphate + acyl carrier protein | cytoplasm | 2.3.1.15 | acpP [b1094] and plsB [b4041] | -
G3PAT161: glycerol-3-phosphate acyltransferase (C16:1) | Glycerol 3-phosphate + cis-hexadec-9-enoyl-[acyl-carrier protein] (n-C16:1) -> 1-hexadec-9-enoyl-sn-glycerol 3-phosphate + acyl carrier protein | cytoplasm | 2.3.1.15 | acpP [b1094] and plsB [b4041] | -
G3PAT180: glycerol-3-phosphate acyltransferase (C18:0) | Glycerol 3-phosphate + Octadecanoyl-ACP (n-C18:0ACP) -> 1-octadecanoyl-sn-glycerol 3-phosphate + acyl carrier protein | cytoplasm | 2.3.1.15 | acpP [b1094] and plsB [b4041] | -
G3PAT181: glycerol-3-phosphate acyltransferase (C18:1) | Glycerol 3-phosphate + cis-octadec-11-enoyl-[acyl-carrier protein] (n-C18:1) -> 1-octadec-11-enoyl-sn-glycerol 3-phosphate + acyl carrier protein | cytoplasm | 2.3.1.15 | acpP [b1094] and plsB [b4041] | -
PSSA140: Phosphatidylserine syntase (n-C14:0) | CDP-1,2-ditetradecanoylglycerol + L-Serine -> CMP + H+ + phosphatidylserine (ditetradecanoyl, n-C14:0) | cytoplasm | - | pssA [b2585] | -
PSD140: Phosphatidylserine decarboxylase (n-C14:0) | H+ + phosphatidylserine (ditetradecanoyl, n-C14:0) -> CO2 + phosphatidylethanolamine (ditetradecanoyl, n-C14:0) | cytoplasm | - | psd [b4160] | -
LPLIPAL2ATG120: Lysophospholipase L2 (acyltransferase, 2-acyl-glycerophosphoglycerol, n-C12:0) | 2-Acyl-sn-glycero-3-phosphoglycerol (n-C12:0) + Phosphatidylglycerol (didodecanoyl, n-C12:0) -> acyl phosphatidylglycerol (n-C12:0) + Glycerophosphoglycerol | cytoplasm | - | pldB [b3825] | -
PSSA120: Phosphatidylserine syntase (n-C12:0) | CDP-1,2-didodecanoylglycerol + L-Serine -> CMP + H+ + phosphatidylserine (didodecanoyl, n-C12:0) | cytoplasm | 2.7.8.8 | pssA [b2585] | -
PSD120: Phosphatidylserine decarboxylase (n-C12:0) | H+ + phosphatidylserine (didodecanoyl, n-C12:0) -> CO2 + phosphatidylethanolamine (didodecanoyl, n-C12:0) | cytoplasm | 4.1.1.65 | psd [b4160] | -
APH120: acylphosphatase (C12:0) | Dodecanoly-phosphate (n-C12:0) + H2O -> Dodecanoate (n-C12:0) + 2 H+ + Phosphate | cytoplasm | - | yccX [b0968] | -
2AGPEAT120: 2-acyl-glycerophospho-ethanolamine acyltransferase (n-C12:0) | 2-Acyl-sn-glycero-3-phosphoethanolamine (n-C12:0) + ATP + Dodecanoate (n-C12:0) -> AMP + phosphatidylethanolamine (didodecanoyl, n-C12:0) + Diphosphate | cytoplasm | - | aas [b2836] | -
2AGPGAT120: 2-acyl-glycerophospho-glycerol acyltransferase (n-C12:0) | 2-Acyl-sn-glycero-3-phosphoglycerol (n-C12:0) + ATP + Dodecanoate (n-C12:0) -> AMP + Phosphatidylglycerol (didodecanoyl, n-C12:0) + Diphosphate | cytoplasm | - | aas [b2836] | -
ACPPAT140: acyl-(acyl carrier protein):phosphate acyltransferase (C14:0) | H+ + Myristoyl-ACP (n-C14:0ACP) + Phosphate -> acyl carrier protein + Tetradecanoyl-phosphate (n-C14:0) | cytoplasm | - | acpP [b1094] and plsX [b1090] | -
APH140: acylphosphatase (C14:0) | H2O + Tetradecanoyl-phosphate (n-C14:0) -> 2 H+ + Phosphate + tetradecanoate (n-C14:0) | cytoplasm | - | yccX [b0968] | -
2AGPEAT140: 2-acyl-glycerophospho-ethanolamine acyltransferase (n-C14:0) | 2-Acyl-sn-glycero-3-phosphoethanolamine (n-C14:0) + ATP + tetradecanoate (n-C14:0) -> AMP + phosphatidylethanolamine (ditetradecanoyl, n-C14:0) + Diphosphate | cytoplasm | - | aas [b2836] | -
2AGPGAT140: 2-acyl-glycerophospho-glycerol acyltransferase (n-C14:0) | 2-Acyl-sn-glycero-3-phosphoglycerol (n-C14:0) + ATP + tetradecanoate (n-C14:0) -> AMP + Phosphatidylglycerol (ditetradecanoyl, n-C14:0) + Diphosphate | cytoplasm | - | aas [b2836] | -
ACPPAT141: acyl-(acyl carrier protein):phosphate acyltransferase (C14:1) | H+ + Phosphate + cis-tetradec-7-enoyl-[acyl-carrier protein] (n-C14:1) -> acyl carrier protein + Tetradecanoyl-phosphate (n-C14:1) | cytoplasm | - | acpP [b1094] and plsX [b1090] | -
APH141: acylphosphatase (C14:1) | H2O + Tetradecanoyl-phosphate (n-C14:1) -> 2 H+ + Phosphate + tetradecenoate (n-C14:1) | cytoplasm | - | yccX [b0968] | -
2AGPEAT141: 2-acyl-glycerophospho-ethanolamine acyltransferase (n-C14:1) | 2-Acyl-sn-glycero-3-phosphoethanolamine (n-C14:1) + ATP + tetradecenoate (n-C14:1) -> AMP + phosphatidylethanolamine (ditetradec-7-enoyl, n-C14:1) + Diphosphate | cytoplasm | - | aas [b2836] | -
2AGPGAT141: 2-acyl-glycerophospho-glycerol acyltransferase (n-C14:1) | 2-Acyl-sn-glycero-3-phosphoglycerol (n-C14:1) + ATP + tetradecenoate (n-C14:1) -> AMP + Phosphatidylglycerol (ditetradec-7-enoyl, n-C14:1) + Diphosphate | cytoplasm | - | aas [b2836] | -
ACPPAT160: acyl-(acyl carrier protein):phosphate acyltransferase (C16:0) | H+ + Palmitoyl-ACP (n-C16:0ACP) + Phosphate -> acyl carrier protein + Hexadecanoyl-phosphate (n-C16:0) | cytoplasm | - | acpP [b1094] and plsX [b1090] | -
APH160: acylphosphatase (C16:0) | H2O + Hexadecanoyl-phosphate (n-C16:0) -> 2 H+ + Hexadecanoate (n-C16:0) + Phosphate | cytoplasm | - | yccX [b0968] | -
2AGPEAT160: 2-acyl-glycerophospho-ethanolamine acyltransferase (n-C16:0) | 2-Acyl-sn-glycero-3-phosphoethanolamine (n-C16:0) + ATP + Hexadecanoate (n-C16:0) -> AMP + phosphatidylethanolamine (dihexadecanoyl, n-C16:0) + Diphosphate | cytoplasm | 2.3.1.40 | aas [b2836] | -
2AGPGAT160: 2-acyl-glycerophospho-glycerol acyltransferase (n-C16:0) | 2-Acyl-sn-glycero-3-phosphoglycerol (n-C16:0) + ATP + Hexadecanoate (n-C16:0) -> AMP + Phosphatidylglycerol (dihexadecanoyl, n-C16:0) + Diphosphate | cytoplasm | - | aas [b2836] | -
ACPPAT161: acyl-(acyl carrier protein):phosphate acyltransferase (C16:1) | H+ + cis-hexadec-9-enoyl-[acyl-carrier protein] (n-C16:1) + Phosphate -> acyl carrier protein + Hexadecanoyl-phosphate (n-C16:1) | cytoplasm | - | acpP [b1094] and plsX [b1090] | -
APH161: acylphosphatase (C16:1) | H2O + Hexadecanoyl-phosphate (n-C16:1) -> 2 H+ + Hexadecenoate (n-C16:1) + Phosphate | cytoplasm | - | yccX [b0968] | -
2AGPEAT161: 2-acyl-glycerophospho-ethanolamine acyltransferase (n-C16:1) | 2-Acyl-sn-glycero-3-phosphoethanolamine (n-C16:1) + ATP + Hexadecenoate (n-C16:1) -> AMP + phosphatidylethanolamine (dihexadec-9enoyl, n-C16:1) + Diphosphate | cytoplasm | - | aas [b2836] | -
2AGPGAT161: 2-acyl-glycerophospho-glycerol acyltransferase (n-C16:1) | 2-Acyl-sn-glycero-3-phosphoglycerol (n-C16:1) + ATP + Hexadecenoate (n-C16:1) -> AMP + Phosphatidylglycerol (dihexadec-9-enoyl, n-C16:1) + Diphosphate | cytoplasm | - | aas [b2836] | -
ACPPAT180: acyl-(acyl carrier protein):phosphate acyltransferase (C18:0) | H+ + Octadecanoyl-ACP (n-C18:0ACP) + Phosphate -> acyl carrier protein + Octadecanoyl-phosphate (n-C18:0) | cytoplasm | - | acpP [b1094] and plsX [b1090] | -
APH180: acylphosphatase (C18:0) | H2O + Octadecanoyl-phosphate (n-C18:0) -> 2 H+ + octadecanoate (n-C18:0) + Phosphate | cytoplasm | - | yccX [b0968] | -
2AGPEAT180: 2-acyl-glycerophospho-ethanolamine acyltransferase (n-C18:0) | 2-Acyl-sn-glycero-3-phosphoethanolamine (n-C18:0) + ATP + octadecanoate (n-C18:0) -> AMP + phosphatidylethanolamine (dioctadecanoyl, n-C18:0) + Diphosphate | cytoplasm | 2.3.1.40 | aas [b2836] | -
2AGPGAT180: 2-acyl-glycerophospho-glycerol acyltransferase (n-C18:0) | 2-Acyl-sn-glycero-3-phosphoglycerol (n-C18:0) + ATP + octadecanoate (n-C18:0) -> AMP + Phosphatidylglycerol (dioctadecanoyl, n-C18:0) + Diphosphate | cytoplasm | - | aas [b2836] | -
ACPPAT181: acyl-(acyl carrier protein):phosphate acyltransferase (C18:1) | H+ + cis-octadec-11-enoyl-[acyl-carrier protein] (n-C18:1) + Phosphate -> acyl carrier protein + Octadecanoyl-phosphate (n-C18:1) | cytoplasm | - | acpP [b1094] and plsX [b1090] | -
APH181: acylphosphatase (C18:1) | H2O + Octadecanoyl-phosphate (n-C18:1) -> 2 H+ + octadecenoate (n-C18:1) + Phosphate | cytoplasm | - | yccX [b0968] | -
2AGPEAT181: 2-acyl-glycerophospho-ethanolamine acyltransferase (n-C18:1) | 2-Acyl-sn-glycero-3-phosphoethanolamine (n-C18:1) + ATP + octadecenoate (n-C18:1) -> AMP + phosphatidylethanolamine (dioctadec-11-enoyl, n-C18:1) + Diphosphate | cytoplasm | - | aas [b2836] | -
2AGPGAT181: 2-acyl-glycerophospho-glycerol acyltransferase (n-C18:1) | 2-Acyl-sn-glycero-3-phosphoglycerol (n-C18:1) + ATP + octadecenoate (n-C18:1) -> AMP + Phosphatidylglycerol (dioctadec-11-enoyl, n-C18:1) + Diphosphate | cytoplasm | - | aas [b2836] | -